Cardiolipin Biosynthesis CL(18:2(9Z,12Z)/16:1(9Z)/14:0/18:4(6Z,9Z,12Z,15Z)) (SMP0217021)

Organism: Homo sapiens
Category: Metabolite Pathway / Metabolic

Description:
Cardiolipin (CL) is an important component of the inner mitochondrial membrane where it constitutes about 20% of the total lipid composition. It is essential for the optimal function of numerous enzymes that are involved in mitochondrial energy metabolism (Wikipedia). Cardiolipin biosynthesis occurs mainly in the mitochondria, but there also exists an alternative synthesis route for CDP-diacylglycerol that takes place in the endoplasmic reticulum. This second route may supplement this pathway. All membrane-localized enzymes are coloured dark green in the image. First, dihydroxyacetone phosphate (or glycerone phosphate) from glycolysis is used by the cytosolic enzyme glycerol-3-phosphate dehydrogenase [NAD(+)] to synthesize sn-glycerol 3-phosphate. Second, the mitochondrial outer membrane enzyme glycerol-3-phosphate acyltransferase esterifies an acyl-group to the sn-1 position of sn-glycerol 3-phosphate to form 1-acyl-sn-glycerol 3-phosphate (lysophosphatidic acid or LPA). Third, the enzyme 1-acyl-sn-glycerol-3-phosphate acyltransferase converts LPA into phosphatidic acid (PA or 1,2-diacyl-sn-glycerol 3-phosphate) by esterifying an acyl-group to the sn-2 position of the glycerol backbone. PA is then transferred to the inner mitochondrial membrane to continue cardiolipin synthesis. Fourth, magnesium-dependent phosphatidate cytidylyltransferase catalyzes the conversion of PA into CDP-diacylglycerol. Fifth, CDP-diacylglycerol--glycerol-3-phosphate 3-phosphatidyltransferase synthesizes phosphatidylglycerophosphate (PGP). Sixth, phosphatidylglycerophosphatase and protein-tyrosine phosphatase dephosphorylates PGP to form phosphatidylglycerol (PG). Last, cardiolipin synthase catalyzes the synthesis of cardiolipin by transferring a phosphatidyl group from a second CDP-diacylglycerol to PG. It requires a divalent metal cation cofactor.

References:
PMID 16678169, PMID 21173190, PMID 22409430, PMID 18238778, PMID 16460752, PMID 24549054, PMID 7772607, PMID 14702039, PMID 17974005